KBase model GCF_000525675.1: Fatty Acid Degradation
Organism: Bdellovibrio bacteriovorus W
5 reactions and 7 genes.
The model file names no subsystems; reactions are grouped by the subsystem or pathway that their identifiers have in BiGG, VMH, KEGG or MetaCyc, so a group may be only a fragment of its pathway.

- NAD + (S)-3-Hydroxybutyryl-CoA <=> NADH + H+ + Acetoacetyl-CoA in the cytosol. (S)-3-Hydroxybutanoyl-CoA:NAD+ oxidoreductase (EC 1.1.1.211, 1.1.1.35), encoded by BDW_RS06705.
- 2 Acetyl-CoA <=> CoA + Acetoacetyl-CoA in the cytosol. Acetyl-CoA:acetyl-CoA C-acetyltransferase (EC 2.3.1.9), encoded by (BDW_RS06700 and BDW_RS01470 and BDW_RS07010 and BDW_RS07090) or (BDW_RS06700 and BDW_RS01470 and BDW_RS07010 and BDW_RS07090).
- (S)-3-Hydroxybutyryl-CoA <=> (R)-3-Hydroxybutanoyl-CoA in the cytosol. (S)-3-Hydroxybutanoyl-CoA 3-epimerase (EC 5.1.2.3), encoded by BDW_RS06705.
- (S)-3-Hydroxybutyryl-CoA <=> H2O + Crotonyl-CoA in the cytosol. (S)-3-Hydroxybutanoyl-CoA hydro-lyase (EC 4.2.1.-, 4.2.1.17, 4.2.1.55), encoded by BDW_RS09535 and BDW_RS06705.
- Crotonyl-CoA + FADH2 => FAD + H+ + Butyryl-CoA in the cytosol. Butanoyl-CoA:oxygen 2-oxidoreductase (EC 1.3.3.6, 1.3.8.1, 1.3.99.-), encoded by BDW_RS04085.

Genes: BDW_RS06705, BDW_RS06700, BDW_RS01470, BDW_RS07010, BDW_RS07090, BDW_RS04085, BDW_RS09535